Escherichia_coli_O157:H7_str._Sakai_Metacyc (JunGeng/Microbiota-D3): preQ0 biosynthesis
Organism: Escherichia coli O157:H7 str. Sakai
3 reactions and 3 genes.

1. GTP cyclohydrolase;GTP cyclohydrolase I (GTP-CYCLOHYDRO-I-RXN), EC 3.5.4.16
   GTP + H2O -> 7,8-dihydroneopterin 3'-triphosphate + formate + H+  (system)
   Genes: folE [NP_311072.1]

2. 6-carboxy-5,6,7,8-tetrahydropterin synthase (RXN0-5507), EC 4.1.2.50
   7,8-dihydroneopterin 3'-triphosphate + H2O -> acetaldehyde + 6-carboxy-5,6,7,8-tetrahydropterin + triphosphate + 2 H+  (system)
   Genes: queD [NP_311647.1]

3. 7-cyano-7-deazaguanine synthase (RXN-12093), EC 6.3.4.20
   ammonium + ATP + 7-carboxy-7-deazaguanine -> preQ0 + ADP + H+ + phosphate + H2O  (system)
   Genes: queC [NP_308525.1]

Genes: folE, queD, queC